Terpenoid backbone biosynthesis - Salmonella enterica subsp. enterica serovar Typhimurium DT2
KEGG pathway senr00900
Organism: Salmonella enterica subsp. enterica serovar Typhimurium DT2 (Prokaryotes > Bacteria > Enterobacteria > Salmonella)
Projected from a reference pathway through KEGG orthologs, so not all of it need apply to this organism.
Class: Metabolism > Metabolism of terpenoids and polyketides

Terpenoids, also known as isoprenoids, are a large class of natural products consisting of isoprene (C5) units. There are two biosynthetic pathways, the mevalonate pathway and the non-mevalonate pathway or the MEP/DOXP pathway, for the terpenoid building blocks: isopentenyl diphosphate (IPP) and dimethylallyl diphosphate (DMAPP). The action of prenyltransferases then generates higher-order building blocks: geranyl diphosphate (GPP), farsenyl diphosphate (FPP), and geranylgeranyl diphosphate (GGPP), which are the precursors of monoterpenoids (C10), sesquiterpenoids (C15), and diterpenoids (C20), respectively. Condensation of these building blocks gives rise to the precursors of sterols (C30) and carotenoids (C40). The MEP/DOXP pathway is absent in higher animals and fungi, but in green plants the MEP/DOXP and mevalonate pathways co-exist in separate cellular compartments. The MEP/DOXP pathway, operating in the plastids, is responsible for the formation of essential oil monoterpenes and linalyl acetate, some sesquiterpenes, diterpenes, and carotenoids and phytol. The mevalonate pathway, operating in the cytosol, gives rise to triterpenes, sterols, and most sesquiterpenes.

C5 isoprenoid biosynthesis, non-mevalonate pathway (module M00096, complete in this genome):
(1) D-Glyceraldehyde 3-phosphate + Pyruvate <=> 1-Deoxy-D-xylulose 5-phosphate. Pyruvate + D-Glyceraldehyde 3-phosphate <=> 1-Deoxy-D-xylulose 5-phosphate + CO2 (R05636, EC 2.2.1.7). Catalysed by 1-deoxy-D-xylulose-5-phosphate synthase: dxs (STMDT2_04181).
(2) 1-Deoxy-D-xylulose 5-phosphate => 2-C-Methyl-D-erythritol 4-phosphate. 2-C-Methyl-D-erythritol 4-phosphate + NADP+ <=> 1-Deoxy-D-xylulose 5-phosphate + NADPH + H+ (R05688, EC 1.1.1.267). Catalysed by 1-deoxy-D-xylulose-5-phosphate reductoisomerase: dxr (STMDT2_02221).
(3) 2-C-Methyl-D-erythritol 4-phosphate => 4-(Cytidine 5'-diphospho)-2-C-methyl-D-erythritol. 2-C-Methyl-D-erythritol 4-phosphate + CTP <=> 4-(Cytidine 5'-diphospho)-2-C-methyl-D-erythritol + Diphosphate (R05633, EC 2.7.7.60). Catalysed by 2-C-methyl-D-erythritol 4-phosphate cytidylyltransferase: ispD (STMDT2_28301).
(4) 4-(Cytidine 5'-diphospho)-2-C-methyl-D-erythritol => 2-Phospho-4-(cytidine 5'-diphospho)-2-C-methyl-D-erythritol. 4-(Cytidine 5'-diphospho)-2-C-methyl-D-erythritol + ATP <=> 2-Phospho-4-(cytidine 5'-diphospho)-2-C-methyl-D-erythritol + ADP (R05634, EC 2.7.1.148). Catalysed by 4-diphosphocytidyl-2-C-methyl-D-erythritol kinase: ipk (STMDT2_16991).
(5) 2-Phospho-4-(cytidine 5'-diphospho)-2-C-methyl-D-erythritol => 2-C-Methyl-D-erythritol 2,4-cyclodiphosphate. 2-Phospho-4-(cytidine 5'-diphospho)-2-C-methyl-D-erythritol <=> 2-C-Methyl-D-erythritol 2,4-cyclodiphosphate + CMP (R05637, EC 4.6.1.12). Catalysed by 2-C-methyl-D-erythritol 2,4-cyclodiphosphate synthase: ispF (STMDT2_28291).
(6) 2-C-Methyl-D-erythritol 2,4-cyclodiphosphate => 1-Hydroxy-2-methyl-2-butenyl 4-diphosphate. 2-C-Methyl-D-erythritol 2,4-cyclodiphosphate + 2 Reduced ferredoxin <=> 1-Hydroxy-2-methyl-2-butenyl 4-diphosphate + H2O + 2 Oxidized ferredoxin (R08689, EC 1.17.7.1). Catalysed by (E)-4-hydroxy-3-methylbut-2-enyl-diphosphate synthase: gcpE (STMDT2_24841). Alternatively: 1-Hydroxy-2-methyl-2-butenyl 4-diphosphate + H2O + Oxidized flavodoxin <=> 2-C-Methyl-D-erythritol 2,4-cyclodiphosphate + Reduced flavodoxin (R10859, EC 1.17.7.3). Catalysed by (E)-4-hydroxy-3-methylbut-2-enyl-diphosphate synthase: gcpE.
(7) 1-Hydroxy-2-methyl-2-butenyl 4-diphosphate => Isopentenyl diphosphate. 1-Hydroxy-2-methyl-2-butenyl 4-diphosphate + 2 Reduced ferredoxin + 2 H+ <=> Isopentenyl diphosphate + 2 Oxidized ferredoxin + H2O (R05884, EC 1.17.7.4). Catalysed by 4-hydroxy-3-methylbut-2-en-1-yl diphosphate reductase: lytB (STMDT2_00501).
(8) Isopentenyl diphosphate <=> Dimethylallyl diphosphate (R01123, EC 5.3.3.2). Catalysed by isopentenyl-diphosphate Delta-isomerase: idi (STMDT2_29351).

C10-C20 isoprenoid biosynthesis, bacteria (module M00364, complete in this genome):
(1) Dimethylallyl diphosphate + Isopentenyl diphosphate => Geranyl diphosphate. Dimethylallyl diphosphate + Isopentenyl diphosphate <=> Diphosphate + Geranyl diphosphate (R01658, EC 2.5.1.1). Catalysed by farnesyl diphosphate synthase: ispA (STMDT2_04191).
(2) Geranyl diphosphate + Isopentenyl diphosphate => trans,trans-Farnesyl diphosphate. Geranyl diphosphate + Isopentenyl diphosphate <=> Diphosphate + trans,trans-Farnesyl diphosphate (R02003, EC 2.5.1.10). Catalysed by farnesyl diphosphate synthase: ispA.
(3) trans,trans-Farnesyl diphosphate + Isopentenyl diphosphate => Geranylgeranyl diphosphate. Reaction R02061. No gene is listed for this step.

Further reactions:
* Acetyl-CoA <=> Acetoacetyl-CoA. 2 Acetyl-CoA <=> CoA + Acetoacetyl-CoA (R00238, EC 2.3.1.9). Catalysed by acetyl-CoA C-acetyltransferase: yqeF (STMDT2_29181).
* trans-Anhydromevalonate 5-phosphate => Isopentenyl phosphate. trans-Anhydromevalonate 5-phosphate <=> Isopentenyl phosphate + CO2 (R12895, EC 4.1.1.126). Catalysed by flavin prenyltransferase: ubiX (STMDT2_23251), STMDT2_28211.
* 1-Hydroxy-2-methyl-2-butenyl 4-diphosphate => Dimethylallyl diphosphate. Dimethylallyl diphosphate + 2 Oxidized ferredoxin + H2O <=> 1-Hydroxy-2-methyl-2-butenyl 4-diphosphate + 2 Reduced ferredoxin + 2 H+ (R08210, EC 1.17.7.4). Catalysed by 4-hydroxy-3-methylbut-2-en-1-yl diphosphate reductase: lytB.
* trans,trans-Farnesyl diphosphate => di-trans,poly-cis-Undecaprenyl diphosphate. trans,trans-Farnesyl diphosphate + 8 Isopentenyl diphosphate <=> di-trans,poly-cis-Undecaprenyl diphosphate + 8 Diphosphate (R06447, EC 2.5.1.31). Catalysed by undecaprenyl diphosphate synthase: STMDT2_02231.
* trans,trans-Farnesyl diphosphate => all-trans-Octaprenyl diphosphate. trans,trans-Farnesyl diphosphate + 5 Isopentenyl diphosphate <=> all-trans-Octaprenyl diphosphate + 5 Diphosphate (R09248, EC 2.5.1.90). Catalysed by octaprenyl-diphosphate synthase: ispB (STMDT2_31971).

Modules complete in this genome:
* C10-C20 isoprenoid biosynthesis, bacteria (M00364)
* C5 isoprenoid biosynthesis, non-mevalonate pathway (M00096)
